KBase model GCF_000008165.1: Cysteine and methionine metabolism
Organism: Bacillus anthracis str. Sterne
26 reactions and 32 genes.
The model file names no subsystems; reactions are grouped by the subsystem or pathway that their identifiers have in BiGG, VMH, KEGG or MetaCyc, so a group may be only a fragment of its pathway.

1. acetyl-CoA:L-serine O-acetyltransferase, EC 2.3.1.30
   Acetyl-CoA + L-Serine -> CoA + O-Acetyl-L-serine  (cytosol)
   Genes: BAS0088

2. O3-acetyl-L-serine:hydrogen-sulfide 2-amino-2-carboxyethyltransferase, EC 2.5.1.47, 2.5.1.65
   H2S + O-Acetyl-L-serine -> Acetate + L-Cysteine  (cytosol)
   Genes: BAS0067 and BAS1697

3. O-Acetyl-L-homoserine succinate-lyase (adding cysteine), EC 2.5.1.48
   L-Cysteine + O-Acetyl-L-homoserine <-> Acetate + H+ + Cystathionine  (cytosol)
   Genes: BAS4158

4. L-Cysteine hydrogen-sulfide-lyase (deaminating; pyruvate-forming), EC 4.1.99.1, 4.4.1.1, 4.4.1.28
   H2O + L-Cysteine -> NH3 + Pyruvate + H+ + H2S  (cytosol)
   Genes: BAS4268 or (BAS4776 and BAS4159)

5. O4-succinyl-L-homoserine:hydrogen sulfide S-(3-amino-3-carboxypropyl)transferase, EC 2.5.1.-, 2.5.1.48
   H2S + O-Succinyl-L-homoserine -> Succinate + Homocysteine  (cytosol)
   Genes: BAS5258

6. 5-Methyltetrahydropteroyltri-L-glutamate:L-homocysteine S-methyltransferase, EC 2.1.1.14
   Homocysteine + 5-Methyltetrahydropteroyltri-L-glutamate <-> L-Methionine + Tetrahydropteroyltri-L-glutamate  (cytosol)
   Genes: BAS3912

7. ATP:L-methionine S-adenosyltransferase, EC 2.5.1.6
   H2O + ATP + L-Methionine -> Phosphate + PPi + S-Adenosyl-L-methionine + H+  (cytosol)
   Genes: BAS4660

8. S-Adenosyl-L-methionine:DNA (cytosine-5-)-methyltransferase, EC 2.1.1.37
   S-Adenosyl-L-methionine + DNA cytosine -> S-Adenosyl-homocysteine + H+ + DNA 5-methylcytosine  (cytosol)
   Genes: BAS4271

9. S-Adenosyl-L-homocysteine homocysteinylribohydrolase, EC 3.2.2.9
   H2O + S-Adenosyl-homocysteine <-> Adenine + S-Ribosylhomocysteine  (cytosol)
   Genes: BAS2388 and BAS2673 and BAS4270

10. Methylthioadenosine methylthioribohydrolase, EC 3.2.2.16, 3.2.2.9
   H2O + 5-Methylthioadenosine <-> Adenine + 5-Methylthio-D-ribose  (cytosol)
   Genes: BAS2673 and BAS2388 and BAS4270

11. ATP:S5-methyl-5-thio-D-ribose 1-phosphotransferase, EC 2.7.1.100
   ATP + 5-Methylthio-D-ribose <-> ADP + H+ + methylthioribose-1-phosphate  (cytosol)
   Genes: BAS3943 and BAS0331

12. 5-Methylthio-5-deoxy-D-ribose-1-phosphate ketol-isomerase, EC 5.3.1.23
   methylthioribose-1-phosphate <-> methylthioribulose-1-phosphate  (cytosol)
   Genes: BAS0332 and BAS3942

13. S-Methyl-5-thio-D-ribulose-1-phosphate hydro-lyase, EC 4.2.1.109
   methylthioribulose-1-phosphate -> H2O + 2,3-diketo5-methylthio-1-phosphopentane  (cytosol)
   Genes: BAS3948

14. 2,3-diketo-5-methylthiopentyl-1-phosphate keto---enol-isomerase, EC 3.1.3.77, 5.3.2.5
   2,3-diketo5-methylthio-1-phosphopentane <-> 2-Hydroxy-3-keto-5-methylthiopentenyl-1-phosphate  (cytosol)
   Genes: BAS3946

15. 2-hydroxy-5-(methylthio)-3-oxopent-1-enyl phosphate phosphohydrolase, EC 3.1.3.77, 3.1.3.87
   H2O + 2-Hydroxy-3-keto-5-methylthiopentenyl-1-phosphate -> Phosphate + 1,2-dihydroxy-3-keto-5-methylthiopentene  (cytosol)
   Genes: BAS3947

16. 1,2-dihydroxy-5-(methylthio)pent-1-en-3-one:oxygen oxidoreductase (formate-forming), EC 1.13.11.54
   O2 + 1,2-dihydroxy-3-keto-5-methylthiopentene -> Formate + 2 H+ + 4-methylthio 2-oxobutyrate  (cytosol)
   Genes: BAS3949

17. 2-keto-4-methylthiobutyrate transamination, EC 2.6.1.5, 2.6.1.57
   L-Glutamate + 4-methylthio 2-oxobutyrate <-> 2-Oxoglutarate + L-Methionine  (cytosol)
   Genes: BAS3945

18. L-methionine:oxidized-thioredoxin S-oxidoreductase, EC 1.8.4.13, 1.8.4.14
   H2O + L-Methionine + trdox <-> L-Methionine S-oxide + trdrd  (cytosol)
   Genes: BAS1711 and BAS5290

19. O-acetyl-L-homoserine acetate-lyase (L-homocysteine forming)
   H2S2O3 + O-Acetyl-L-homoserine + trdrd -> Acetate + H+ + Sulfite + Homocysteine + trdox  (cytosol)
   Genes: BAS5258 and BAS4158

20. 5-Methyltetrahydrofolate:L-homocysteine S-methyltransferase, EC 2.1.1.13
   Homocysteine + 5-Methyltetrahydrofolate <-> L-Methionine + Tetrahydrofolate  (cytosol)
   Genes: BAS4156

21. S-adenosyl-L-methionine carboxy-lyase [(5-deoxy-5-adenosyl)(3-aminopropyl)methylsulfonium-forming], EC 4.1.1.50
   S-Adenosyl-L-methionine + H+ -> CO2 + S-Adenosylmethioninamine  (cytosol)
   Genes: BAS5061 and BAS4477

22. S-Adenosylmethioninamine:putrescine 3-aminopropyltransferase, EC 2.5.1.16
   Putrescine + S-Adenosylmethioninamine -> H+ + 5-Methylthioadenosine + Spermidine  (cytosol)
   Genes: BAS5219 and BAS5060

23. O-acetyl-L-homoserine:hydrogen sulfide S-(3-amino-3-carboxypropyl)transferase, EC 2.5.1.49, 4.2.99.10
   H2S + O-Acetyl-L-homoserine -> Acetate + Homocysteine  (cytosol)
   Genes: BAS5258 and BAS4158

24. Acetyl-CoA:L-homoserine O-acetyltransferase, EC 2.3.1.31
   Acetyl-CoA + L-Homoserine -> CoA + O-Acetyl-L-homoserine  (cytosol)
   Genes: BAS4629

25. Succinyl-CoA:L-homoserine O-succinyltransferase, EC 2.3.1.46
   Succinyl-CoA + L-Homoserine -> CoA + O-Succinyl-L-homoserine  (cytosol)
   Genes: BAS5257

26. O-Succinyl-L-homoserine succinate-lyase (deaminating; 2-oxobutanoate-forming), EC 2.5.1.48, 4.3.1.-
   H2O + O-Succinyl-L-homoserine -> NH3 + Succinate + H+ + 2-Oxobutyrate  (cytosol)
   Genes: BAS4158